thioredoxin pathway in an organism or community that the file does not name
Subsystem of SRR22360838_bin.1 (ParkinsonLab/Chicken_microbiome), a genome-scale metabolic model of an organism or community that the file does not name. It holds 3 reactions and 1 gene.

1. NADPH:oxidized-thioredoxin oxidoreductase (rxn05289_c0), EC 1.8.1.9, 1.6.4.5
   H+ + NADPH + trdox → NADP + trdrd  (cytosol)
   Genes: k141_3202_3341_2511

2. L-cysteine,glutathione:NADP+ oxidoreductase (disulfide-forming) (rxn05910_c0), EC 1.8.1.9, 1.6.4.5
   NADPH + S-Glutathionyl-L-cysteine → NADP + L-Cysteine + GSH  (cytosol)
   Genes: k141_3202_3341_2511

3. methaneselenol:NADP+ oxidoreductase (rxn16213_c0), EC 1.8.1.9, 1.6.4.5
   2 H+ + 2 NADPH + Methylselenic acid → 2 H2O + 2 NADP + Methaneselenol  (cytosol)
   Genes: k141_3202_3341_2511